SRR9205843.asm1 (Gibbons-Lab/2021_microbiome_course_data): Tyrosine, Tryptophan, and Phenylalanine Metabolism
Organism: an organism or community that the file does not name
21 reactions and 28 genes.
The model file names no subsystems; reactions are grouped by the subsystem or pathway that their identifiers have in BiGG, VMH, KEGG or MetaCyc, so a group may be only a fragment of its pathway.

1. 3-deoxy-D-arabino-heptulosonate 7-phosphate synthetase, EC 2.5.1.54
   D-Erythrose 4-phosphate + H2O + Phosphoenolpyruvate -> 2-Dehydro-3-deoxy-D-arabino-heptonate 7-phosphate + Phosphate  (cytosol)
   Genes: k141_122_229

2. 3-dehydroquinate synthase, EC 4.2.3.4
   2-Dehydro-3-deoxy-D-arabino-heptonate 7-phosphate -> 3-Dehydroquinate + Phosphate  (cytosol)
   Genes: k141_122_167 or k141_169_140

3. 3-dehydroquinate dehydratase, irreversible, EC 4.2.1.10
   3-Dehydroquinate -> 3-Dehydroshikimate + H2O  (cytosol)
   Genes: k141_169_140 or k141_18_237 or k141_92_85

4. Shikimate dehydrogenase, EC 1.1.1.25, 1.1.1.282
   3-Dehydroshikimate + H+ + NADPH <-> NADP+ + Shikimate  (cytosol)
   Genes: k141_169_140 or k141_58_134

5. Shikimate kinase, EC 2.7.1.71
   ATP + Shikimate -> ADP + H+ + Shikimate 5-phosphate  (cytosol)
   Genes: k141_122_167 or k141_169_140 or k141_177_53

6. 3-phosphoshikimate 1-carboxyvinyltransferase, EC 2.5.1.19
   Phosphoenolpyruvate + Shikimate 5-phosphate <-> 5-O-(1-Carboxyvinyl)-3-phosphoshikimate + Phosphate  (cytosol)
   Genes: k141_169_140

7. Chorismate synthase, EC 4.2.3.5
   5-O-(1-Carboxyvinyl)-3-phosphoshikimate -> Chorismate + Phosphate  (cytosol)
   Genes: k141_100_150

8. Anthranilate synthase, EC 4.1.3.27
   Chorismate + L-Glutamine -> Anthranilate + L-Glutamate + H+ + Pyruvate  (cytosol)
   Genes: k141_160_86 or k141_160_87 or (k141_160_85 and k141_160_87) or (k141_160_86 and k141_160_87)

9. Anthranilate phosphoribosyltransferase, EC 2.4.2.18
   Anthranilate + 5-Phospho-alpha-D-ribose 1-diphosphate -> Diphosphate + N-(5-Phospho-D-ribosyl)anthranilate  (cytosol)
   Genes: k141_160_85 or k141_160_86 or k141_160_87

10. Phosphoribosylanthranilate isomerase (irreversible), EC 5.3.1.24
   N-(5-Phospho-D-ribosyl)anthranilate -> 1-(2-Carboxyphenylamino)-1-deoxy-D-ribulose 5-phosphate  (cytosol)
   Genes: k141_160_83 or k141_160_84 or k141_81_24

11. Indole-3-glycerol-phosphate synthase, EC 4.1.1.48
   1-(2-Carboxyphenylamino)-1-deoxy-D-ribulose 5-phosphate + H+ -> C'-(3-Indolyl)-glycerol 3-phosphate + CO2 + H2O  (cytosol)
   Genes: k141_160_83 or k141_160_84 or k141_160_86

12. Tryptophan synthase (indoleglycerol phosphate), EC 4.2.1.20
   C'-(3-Indolyl)-glycerol 3-phosphate + L-Serine -> Glyceraldehyde 3-phosphate + H2O + L-Tryptophan  (cytosol)
   Genes: k141_160_82 or k141_160_88 or (k141_160_82 and k141_160_88) or (k141_160_82 and k141_92_17) or (k141_160_82 and k141_160_88 and k141_92_17)

13. Tryptophanase (L-tryptophan), EC 4.1.99.1
   H2O + L-Tryptophan <-> Indole + Ammonium + Pyruvate  (cytosol)
   Genes: k141_60_4

14. Tryptophan synthase (indole), EC 4.2.1.122, 4.2.1.20
   Indole + L-Serine -> H2O + L-Tryptophan  (cytosol)
   Genes: k141_160_88 or k141_92_17 or (k141_160_82 and k141_160_88)

15. Tryptophan synthase (indoleglycerol phosphate), EC 4.1.2.8, 4.2.1.20
   C'-(3-Indolyl)-glycerol 3-phosphate -> Glyceraldehyde 3-phosphate + Indole  (cytosol)
   Genes: k141_160_82 or k141_160_88 or (k141_160_82 and k141_160_88)

16. Phenylalanine transaminase, EC 2.6.1.1, 2.6.1.5, 2.6.1.57, 2.6.1.9
   2-Oxoglutarate + L-Phenylalanine <-> L-Glutamate + Phenylpyruvate  (cytosol)
   Genes: k141_119_30 or k141_122_228 or k141_169_23 or k141_177_24 or k141_177_364 or k141_195_6 or k141_81_155 or (k141_160_103 and k141_177_24)

17. Tyrosine transaminase, EC 2.6.1.1, 2.6.1.5, 2.6.1.57, 2.6.1.9
   2-Oxoglutarate + L-Tyrosine <-> 3-(4-Hydroxyphenyl)pyruvate + L-Glutamate  (cytosol)
   Genes: k141_119_30 or k141_122_228 or k141_177_24 or k141_177_364 or k141_195_6 or k141_81_155 or (k141_160_103 and k141_177_24)

18. Tyrosine transaminase  irreversible, EC 2.6.1.1, 2.6.1.5, 2.6.1.57, 2.6.1.9
   3-(4-Hydroxyphenyl)pyruvate + L-Glutamate -> 2-Oxoglutarate + L-Tyrosine  (cytosol)
   Genes: k141_119_30 or k141_169_23 or k141_195_6

19. Chorismate mutase, EC 5.4.99.5
   Chorismate -> Prephenate  (cytosol)
   Genes: k141_122_227 or k141_122_229 or k141_122_230

20. Prephenate dehydrogenase, EC 1.3.1.12
   NAD+ + Prephenate -> 3-(4-Hydroxyphenyl)pyruvate + CO2 + NADH  (cytosol)
   Genes: k141_122_230

21. Prephenate dehydratase, EC 4.2.1.51, 4.2.1.91
   H+ + Prephenate -> CO2 + H2O + Phenylpyruvate  (cytosol)
   Genes: k141_122_227

Genes: k141_160_85, k141_160_86, k141_160_87, k141_122_227, k141_122_229, k141_122_230, k141_100_150, k141_122_167, k141_169_140, k141_18_237, k141_92_85, k141_160_83, k141_160_84, k141_119_30, k141_122_228, k141_169_23, k141_177_24, k141_177_364, k141_195_6, k141_81_155, k141_160_103, k141_81_24, k141_58_134, k141_177_53, k141_60_4, k141_160_82, k141_160_88, k141_92_17